Galactose metabolism in Lentilactobacillus hilgardii DSM 20176 = ATCC 8290
Subsystem of Lactobacillus hilgardii DSM 20176 = ATCC 8290 (Tjmoutinho/Lactobacillus), a genome-scale metabolic model of Lentilactobacillus hilgardii DSM 20176 = ATCC 8290. It holds 14 reactions and 11 genes.
The model file names no subsystems; reactions are grouped by the subsystem or pathway that their identifiers have in BiGG, VMH, KEGG or MetaCyc, so a group may be only a fragment of its pathway.

1. UTP:D-Tagatose 6-phosphate 1-phosphotransferase, EC 2.7.1.11
   UTP + D-Tagatose 6-phosphate <-> UDP + H+ + D-Tagatose 1,6-biphosphate  (cytosol)
   Genes: 1423757_._3_._peg_._111 or 1423757_._3_._peg_._1717

2. CTP:D-Tagatose 6-phosphate 1-phosphotransferase, EC 2.7.1.11
   CTP + D-Tagatose 6-phosphate <-> H+ + CDP + D-Tagatose 1,6-biphosphate  (cytosol)
   Genes: 1423757_._3_._peg_._111 or 1423757_._3_._peg_._1717

3. ATP:D-tagatose-6-phosphate 1-phosphotransferase, EC 2.7.1.11, 2.7.1.144, 2.7.1.56
   ATP + D-Tagatose 6-phosphate <-> ADP + H+ + D-Tagatose 1,6-biphosphate  (cytosol)
   Genes: (1423757_._3_._peg_._111 or 1423757_._3_._peg_._1717) or 1423757_._3_._peg_._1104

4. ITP:D-Tagatose 6-phosphate 1-phosphotransferase, EC 2.7.1.11
   ITP + D-Tagatose 6-phosphate <-> H+ + IDP + D-Tagatose 1,6-biphosphate  (cytosol)
   Genes: 1423757_._3_._peg_._111 or 1423757_._3_._peg_._1717

5. D-tagatose 1,6-bisphosphate D-glyceraldehyde-3-phosphate-lyase (glycerone-phosphate-forming), EC 4.1.2.40
   D-Tagatose 1,6-biphosphate <-> Glycerone-phosphate + Glyceraldehyde3-phosphate  (cytosol)
   Genes: 1423757_._3_._peg_._112

6. 2-dehydro-3-deoxy-D-galactonate-6-phosphate D-glyceraldehyde-3-phosphate-lyase (pyruvate-forming), EC 4.1.2.21, 4.1.2.55
   2-Dehydro-3-deoxy-D-galactonate 6-phosphate <-> Pyruvate + Glyceraldehyde3-phosphate  (cytosol)
   Genes: 1423757_._3_._peg_._1674

7. UDPglucose 4-epimerase, EC 5.1.3.2
   UDP-glucose <-> UDP-galactose  (cytosol)
   Genes: 1423757_._3_._peg_._1103

8. UTP:alpha-D-galactose-1-phosphate uridylyltransferase, EC 2.7.7.10
   UTP + D-Galactose 1-phosphate <-> PPi + UDP-galactose  (cytosol)
   Genes: 1423757_._3_._peg_._1102 or 1423757_._3_._peg_._928

9. a-galactosidase (stachyose), EC 3.2.1.22
   H2O + Stachyose -> Galactose + Melitose  (cytosol)
   Genes: 1423757_._3_._peg_._1619

10. melibiose galactohydrolase, EC 3.2.1.22
   H2O + Melibiose <-> D-Glucose + Galactose  (cytosol)
   Genes: 1423757_._3_._peg_._1619

11. ATP:D-galactose 1-phosphotransferase, EC 2.7.1.6
   ATP + Galactose <-> ADP + H+ + D-Galactose 1-phosphate  (cytosol)
   Genes: 1423757_._3_._peg_._1104

12. Raffinose galactohydrolase, EC 3.2.1.22
   H2O + Melitose -> Sucrose + Galactose  (cytosol)
   Genes: 1423757_._3_._peg_._1619

13. sucrose glucohydrolase, EC 3.2.1.10, 3.2.1.20, 3.2.1.48
   H2O + Sucrose -> D-Glucose + D-Fructose  (cytosol)
   Genes: 1423757_._3_._peg_._231 or 1423757_._3_._peg_._586

14. rxn03838, EC 3.2.1.22
   H2O + Manninotriose -> Galactose + Melibiose  (cytosol)
   Genes: 1423757_._3_._peg_._1619